One subsystem of 83332.12 (emmamglass/ProbioticsAndWomensHealth), a genome-scale metabolic model of Mycobacterium tuberculosis H37Rv: 3 reactions and 5 genes.
The model file names no subsystems; reactions are grouped by the subsystem or pathway that their identifiers have in BiGG, VMH, KEGG or MetaCyc, so a group may be only a fragment of its pathway.
Identifiers like mtu:Rv2394 are KEGG genes, often of other species, which seem to stand in for this genome's matching genes.

1. (5-Glutamyl)-peptide:amino-acid 5-glutamyltransferase, EC 2.3.2.2
   L-3-Cyanoalanine + L-Glutamate <=> gamma-Glutamyl-beta-cyanoalanine + H2O  (cytosol)
   Genes: mtu:Rv2394 or mbx:BCGT_0573

2. (R)-Prunasin beta-D-glucohydrolase, EC 3.2.1.118
   H2O + (R)-Prunasin <=> Mandelonitrile + ALPHA-D-GLUCOSE  (cytosol)
   Genes: mfol:DXT68_14260 or lxy:O159_27230 or mtu:Rv0186

3. amygdalin beta-glucosidase, EC 3.2.1.117
   (R)-Prunasin + ALPHA-D-GLUCOSE <=> (R)-Amygdalin + H2O  (cytosol)
   Genes: mfol:DXT68_14260 or lxy:O159_27230 or mtu:Rv0186

Subsystem: Cyanoamino acid metabolism